One subsystem of AGORA2 Escherichia coli KTE154, a genome-scale metabolic model of Escherichia coli KTE154, version 2.01: 3 reactions and 2 genes.

reaction | equation | compartment | EC | gene rule | PMID
6, 7-Dihydropteridine Reductase | 6,7-dihydrobiopterin + H+ + NADH => NAD+ + 5,6,7,8-tetrahydrobiopterin | cytosol | 1.5.1.34 | A317_RS16265 | -
GTP Cyclohydrolase I | GTP + H2O => 7,8-dihydroneopterin 3-triphosphate(4-) + Formate + H+ | cytosol | 3.5.4.16 | 1182728.3.169_1.peg | -
NADPH:6, 7-Dihydropteridine Oxidoreductase Ec:1.5.1.34 | 6,7-dihydrobiopterin + H+ + NADPH => NADP+ + 5,6,7,8-tetrahydrobiopterin | cytosol | - | A317_RS16265 | -

Subsystem: Tetrahydrobiopterin metabolism